Pathway: Biotin metabolism - Sphingobium sp. WTD-1
KEGG pathway spwt00780
Organism: Sphingobium sp. WTD-1 (Prokaryotes > Bacteria > Alphaproteobacteria > Sphingobium)
Genes are placed on KEGG's reference pathway by orthology. The organism may not use every step.
Only part of this genome's gene assignments is listed here.
Class: Metabolism > Metabolism of cofactors and vitamins

Biotin biosynthesis, pimeloyl-ACP/CoA => biotin (module M00123, complete in this genome)
Step 1: Pimeloyl-[acyl-carrier protein] => 8-Amino-7-oxononanoate. Pimeloyl-[acyl-carrier protein] + L-Alanine <=> 8-Amino-7-oxononanoate + Acyl-carrier protein + CO2 (R10124, EC 2.3.1.47). Catalysed by 8-amino-7-oxononanoate synthase: N6H05_06850.
Step 2: New starting compound: Pimeloyl-CoA => 8-Amino-7-oxononanoate. Pimeloyl-CoA + L-Alanine <=> 8-Amino-7-oxononanoate + CoA + CO2 (R03210, EC 2.3.1.47). Catalysed by 8-amino-7-oxononanoate synthase: N6H05_06850.
Step 3: 8-Amino-7-oxononanoate => 7,8-Diaminononanoate. Reaction R03231.
Step 4: 7,8-Diaminononanoate => Dethiobiotin. ATP + 7,8-Diaminononanoate + CO2 <=> ADP + Orthophosphate + Dethiobiotin (R03182, EC 6.3.3.3). Catalysed by dethiobiotin synthetase: bioD (N6H05_06855).
Step 5: Dethiobiotin => Biotin. Dethiobiotin + Sulfur donor + 2 S-Adenosyl-L-methionine + 2 e- + 2 H+ <=> Biotin + 2 L-Methionine + 2 5'-Deoxyadenosine (R01078, EC 2.8.1.6). Catalysed by biotin synthase: bioB (N6H05_16170).

Pimeloyl-ACP biosynthesis, BioC-BioH pathway, malonyl-ACP => pimeloyl-ACP (module M00572, partly present)
Step 1: Malonyl-[acyl-carrier protein] => Malonyl-[acp] methyl ester. S-Adenosyl-L-methionine + Malonyl-[acyl-carrier protein] <=> S-Adenosyl-L-homocysteine + Malonyl-[acp] methyl ester (R09543, EC 2.1.1.197). Catalysed by malonyl-CoA O-methyltransferase: N6H05_22015.
Step 2: Malonyl-[acp] methyl ester => 3-Ketoglutaryl-[acp] methyl ester. Malonyl-[acp] methyl ester + Malonyl-[acyl-carrier protein] <=> 3-Ketoglutaryl-[acp] methyl ester + CO2 + Acyl-carrier protein (R10115, EC 2.3.1.179). Catalysed by 3-oxoacyl-[acyl-carrier-protein] synthase II: fabF (N6H05_18190).
Step 3: 3-Ketoglutaryl-[acp] methyl ester => 3-Hydroxyglutaryl-[acp] methyl ester. 3-Ketoglutaryl-[acp] methyl ester + NADPH + H+ <=> 3-Hydroxyglutaryl-[acp] methyl ester + NADP+ (R10116, EC 1.1.1.100). Catalysed by 3-oxoacyl-[acyl-carrier protein] reductase: N6H05_19985, N6H05_20040, N6H05_26225.
Step 4: 3-Hydroxyglutaryl-[acp] methyl ester => Enoylglutaryl-[acp] methyl ester. 3-Hydroxyglutaryl-[acp] methyl ester <=> Enoylglutaryl-[acp] methyl ester + H2O (R10117, EC 4.2.1.59). Catalysed by 3-hydroxyacyl-[acyl-carrier-protein] dehydratase: fabZ (N6H05_22090).
Step 5: Enoylglutaryl-[acp] methyl ester => Glutaryl-[acp] methyl ester. Enoylglutaryl-[acp] methyl ester + NADPH + H+ <=> Glutaryl-[acp] methyl ester + NADP+ (R10118, EC 1.3.1.10). Catalysed by enoyl-[acyl-carrier protein] reductase I: fabI (N6H05_01950), fabI (N6H05_17515).
Step 6: Glutaryl-[acp] methyl ester => 3-Ketopimeloyl-[acp] methyl ester. Glutaryl-[acp] methyl ester + Malonyl-[acyl-carrier protein] <=> 3-Ketopimeloyl-[acp] methyl ester + CO2 + Acyl-carrier protein (R10119, EC 2.3.1.179). Catalysed by 3-oxoacyl-[acyl-carrier-protein] synthase II: fabF.
Step 7: 3-Ketopimeloyl-[acp] methyl ester => 3-Hydroxypimeloyl-[acp] methyl ester. 3-Ketopimeloyl-[acp] methyl ester + NADPH + H+ <=> 3-Hydroxypimeloyl-[acp] methyl ester + NADP+ (R10120, EC 1.1.1.100). Catalysed by 3-oxoacyl-[acyl-carrier protein] reductase: N6H05_19985, N6H05_20040, N6H05_26225.
Step 8: 3-Hydroxypimeloyl-[acp] methyl ester => Enoylpimeloyl-[acp] methyl ester. 3-Hydroxypimeloyl-[acp] methyl ester <=> Enoylpimeloyl-[acp] methyl ester + H2O (R10121, EC 4.2.1.59). Catalysed by 3-hydroxyacyl-[acyl-carrier-protein] dehydratase: fabZ.
Step 9: Enoylpimeloyl-[acp] methyl ester => Pimeloyl-[acyl-carrier protein] methyl ester. Enoylpimeloyl-[acp] methyl ester + NADPH + H+ <=> Pimeloyl-[acyl-carrier protein] methyl ester + NADP+ (R10122, EC 1.3.1.10). Catalysed by enoyl-[acyl-carrier protein] reductase I: fabI.
Step 10: Pimeloyl-[acyl-carrier protein] methyl ester => Pimeloyl-[acyl-carrier protein]. Reaction R09725.

Further reactions
* 8-Amino-7-(carboxyamino)nonanoate => Dethiobiotin. 8-Amino-7-(carboxyamino)nonanoate + ATP <=> Dethiobiotin + ADP + Orthophosphate (R12934, EC 6.3.3.3). Catalysed by dethiobiotin synthetase: bioD.

Modules complete in this genome
* Biotin biosynthesis, pimeloyl-ACP/CoA => biotin (M00123)
